Metabolic pathways - Mucilaginibacter mali (part 2 of 7)
KEGG pathway mmab01100
Organism: Mucilaginibacter mali (Prokaryotes > Bacteria > Bacteroidota > Mucilaginibacter)
The steps and any description are KEGG's general ones. This genome's genes are matched to them by orthology.

Glycolysis (Embden-Meyerhof pathway), glucose => pyruvate (module M00001, complete in this genome)
7) 3-Phospho-D-glyceroyl phosphate <=> 3-Phospho-D-glycerate. ATP + 3-Phospho-D-glycerate <=> ADP + 3-Phospho-D-glyceroyl phosphate (R01512, EC 2.7.2.3). Catalysed by phosphoglycerate kinase: HQ865_11855.
8) 3-Phospho-D-glycerate <=> 2-Phospho-D-glycerate. 2-Phospho-D-glycerate <=> 3-Phospho-D-glycerate (R01518, EC 5.4.2.11, 5.4.2.12). Catalysed by 2,3-bisphosphoglycerate-dependent phosphoglycerate mutase: gpmA (HQ865_09770); 2,3-bisphosphoglycerate-independent phosphoglycerate mutase: HQ865_06055.
9) 2-Phospho-D-glycerate <=> Phosphoenolpyruvate. 2-Phospho-D-glycerate <=> Phosphoenolpyruvate + H2O (R00658, EC 4.2.1.11). Catalysed by enolase 1/2/3: eno (HQ865_00610).
10) Phosphoenolpyruvate <=> Pyruvate. ATP + Pyruvate <=> ADP + Phosphoenolpyruvate (R00200, EC 2.7.1.40). Catalysed by pyruvate kinase: pyk (HQ865_19440).

Deoxyribonucleotide biosynthesis, ADP/GDP/CDP/UDP => dATP/dGTP/dCTP/dUTP (module M00053, complete in this genome)
1) ADP <=> dADP. dADP + Thioredoxin disulfide + H2O <=> Thioredoxin + ADP (R02017, EC 1.17.4.1). Catalysed by ribonucleoside-diphosphate reductase alpha chain: HQ865_17750, HQ865_24265, HQ865_25520; ribonucleoside-diphosphate reductase beta chain: HQ865_17755.
2) dADP <=> dATP. ATP + dADP <=> ADP + dATP (R01137, EC 2.7.4.6). Catalysed by nucleoside-diphosphate kinase: HQ865_17000.
3) New starting compound: GDP <=> dGDP. dGDP + Thioredoxin disulfide + H2O <=> GDP + Thioredoxin (R02019, EC 1.17.4.1). Catalysed by ribonucleoside-diphosphate reductase alpha chain: HQ865_17750, HQ865_24265, HQ865_25520; ribonucleoside-diphosphate reductase beta chain: HQ865_17755.
4) dGDP <=> dGTP. ATP + dGDP <=> ADP + dGTP (R01857, EC 2.7.4.6). Catalysed by nucleoside-diphosphate kinase: HQ865_17000.
5) New starting compound: CDP <=> dCDP. dCDP + Thioredoxin disulfide + H2O <=> Thioredoxin + CDP (R02024, EC 1.17.4.1). Catalysed by ribonucleoside-diphosphate reductase alpha chain: HQ865_17750, HQ865_24265, HQ865_25520; ribonucleoside-diphosphate reductase beta chain: HQ865_17755.
6) dCDP <=> dCTP. ATP + dCDP <=> ADP + dCTP (R02326, EC 2.7.4.6). Catalysed by nucleoside-diphosphate kinase: HQ865_17000.
7) New starting compound: UDP <=> dUDP. dUDP + Thioredoxin disulfide + H2O <=> Thioredoxin + UDP (R02018, EC 1.17.4.1). Catalysed by ribonucleoside-diphosphate reductase alpha chain: HQ865_17750, HQ865_24265, HQ865_25520; ribonucleoside-diphosphate reductase beta chain: HQ865_17755.
8) dUDP <=> dUTP. ATP + dUDP <=> ADP + dUTP (R02331, EC 2.7.4.6). Catalysed by nucleoside-diphosphate kinase: HQ865_17000.

Gluconeogenesis, oxaloacetate => fructose-6P (module M00003, complete in this genome)
1) Oxaloacetate <=> Phosphoenolpyruvate. ATP + Oxaloacetate <=> ADP + Phosphoenolpyruvate + CO2 (R00341, EC 4.1.1.49). Catalysed by phosphoenolpyruvate carboxykinase (ATP): pckA (HQ865_02140), pckA (HQ865_25415).
2) Phosphoenolpyruvate <=> 2-Phospho-D-glycerate. Reaction R00658 (eno), as in step 9 of module M00001.
3) 2-Phospho-D-glycerate <=> 3-Phospho-D-glycerate. Reaction R01518 (gpmA, HQ865_06055), as in step 8 of module M00001.
4) 3-Phospho-D-glycerate <=> 3-Phospho-D-glyceroyl phosphate. Reaction R01512 (HQ865_11855), as in step 7 of module M00001.
5) 3-Phospho-D-glyceroyl phosphate <=> D-Glyceraldehyde 3-phosphate. Reaction R01061 (gap), as in step 6 of module M00001.
6) D-Glyceraldehyde 3-phosphate <=> Glycerone phosphate. Reaction R01015 (HQ865_14280), as in step 5 of module M00001.
7) Glycerone phosphate + D-Glyceraldehyde 3-phosphate <=> D-Fructose 1,6-bisphosphate. Reaction R01068 (fbaA), as in step 4 of module M00001.
8) D-Fructose 1,6-bisphosphate <=> D-Fructose 6-phosphate. D-Fructose 1,6-bisphosphate + H2O <=> D-Fructose 6-phosphate + Orthophosphate (R00762, EC 3.1.3.11). Catalysed by fructose-1,6-bisphosphatase I: fbp (HQ865_09885).

Tryptophan biosynthesis, chorismate => tryptophan (module M00023, complete in this genome)
1) Chorismate <=> Anthranilate. Chorismate + Ammonia <=> Anthranilate + Pyruvate + H2O (R00985, EC 4.1.3.27). Catalysed by anthranilate synthase component I: HQ865_21630; anthranilate synthase component II: HQ865_21625. Alternatively: Chorismate + L-Glutamine <=> Anthranilate + Pyruvate + L-Glutamate (R00986, EC 4.1.3.27). Catalysed by anthranilate synthase component I: HQ865_21630; anthranilate synthase component II: HQ865_21625.
2) Anthranilate <=> N-(5-Phospho-D-ribosyl)anthranilate. N-(5-Phospho-D-ribosyl)anthranilate + Diphosphate <=> Anthranilate + 5-Phospho-alpha-D-ribose 1-diphosphate (R01073, EC 2.4.2.18). Catalysed by anthranilate phosphoribosyltransferase: trpD (HQ865_12100).
3) N-(5-Phospho-D-ribosyl)anthranilate <=> 1-(2-Carboxyphenylamino)-1-deoxy-D-ribulose 5-phosphate (R03509, EC 5.3.1.24). Catalysed by phosphoribosylanthranilate isomerase: HQ865_12095.
4) 1-(2-Carboxyphenylamino)-1-deoxy-D-ribulose 5-phosphate <=> Indoleglycerol phosphate. 1-(2-Carboxyphenylamino)-1-deoxy-D-ribulose 5-phosphate <=> Indoleglycerol phosphate + CO2 + H2O (R03508, EC 4.1.1.48). Catalysed by indole-3-glycerol phosphate synthase: trpC (HQ865_21620).
5) Indoleglycerol phosphate <=> L-Tryptophan. L-Serine + Indoleglycerol phosphate <=> L-Tryptophan + D-Glyceraldehyde 3-phosphate + H2O (R02722, EC 4.2.1.20). Catalysed by tryptophan synthase alpha chain: HQ865_12085; tryptophan synthase beta chain: trpB (HQ865_12090).

Threonine biosynthesis, aspartate => homoserine => threonine (module M00018, complete in this genome)
1) L-Aspartate <=> 4-Phospho-L-aspartate. ATP + L-Aspartate <=> ADP + 4-Phospho-L-aspartate (R00480, EC 2.7.2.4). Catalysed by aspartate kinase: HQ865_07980, HQ865_10325; bifunctional aspartokinase / homoserine dehydrogenase 1: thrA (HQ865_24035).
2) 4-Phospho-L-aspartate <=> L-Aspartate 4-semialdehyde. L-Aspartate 4-semialdehyde + Orthophosphate + NADP+ <=> 4-Phospho-L-aspartate + NADPH + H+ (R02291, EC 1.2.1.11). Catalysed by aspartate-semialdehyde dehydrogenase: HQ865_19880.
3) L-Aspartate 4-semialdehyde <=> L-Homoserine. L-Homoserine + NAD+ <=> L-Aspartate 4-semialdehyde + NADH + H+ (R01773, EC 1.1.1.3). Catalysed by homoserine dehydrogenase: HQ865_09390; bifunctional aspartokinase / homoserine dehydrogenase 1: thrA. Alternatively: L-Homoserine + NADP+ <=> L-Aspartate 4-semialdehyde + NADPH + H+ (R01775, EC 1.1.1.3). Catalysed by homoserine dehydrogenase: HQ865_09390; bifunctional aspartokinase / homoserine dehydrogenase 1: thrA.
4) L-Homoserine <=> O-Phospho-L-homoserine. ATP + L-Homoserine <=> ADP + O-Phospho-L-homoserine (R01771, EC 2.7.1.39). Catalysed by homoserine kinase: HQ865_24030.
5) O-Phospho-L-homoserine <=> L-Threonine. O-Phospho-L-homoserine + H2O <=> L-Threonine + Orthophosphate (R01466, EC 4.2.3.1). Catalysed by threonine synthase: HQ865_14915, thrC (HQ865_24025).

Menaquinone biosynthesis, futalosine pathway (module M00930, complete in this genome)
1) Chorismate <=> 3-[(1-Carboxyvinyl)oxy]benzoate. Chorismate <=> 3-[(1-Carboxyvinyl)oxy]benzoate + H2O (R10666, EC 4.2.1.151). Catalysed by chorismate dehydratase: HQ865_09360.
2) 3-[(1-Carboxyvinyl)oxy]benzoate <=> 6-Amino-6-deoxyfutalosine. S-Adenosyl-L-methionine + 3-[(1-Carboxyvinyl)oxy]benzoate + H2O <=> 6-Amino-6-deoxyfutalosine + L-Methionine + HCO3- (R10667, EC 2.5.1.120). Catalysed by aminodeoxyfutalosine synthase: mqnE (HQ865_09370).
3) 6-Amino-6-deoxyfutalosine <=> Futalosine. 6-Amino-6-deoxyfutalosine + H2O <=> Futalosine + Ammonia (R10695, EC 3.5.4.40). Catalysed by aminodeoxyfutalosine deaminase: HQ865_18075.
4) Futalosine <=> Dehypoxanthine futalosine. Futalosine + H2O <=> Dehypoxanthine futalosine + Hypoxanthine (R08587, EC 3.2.2.26). Catalysed by futalosine hydrolase: mqnB (HQ865_23210).
5) Dehypoxanthine futalosine <=> Cyclic dehypoxanthine futalosine. Dehypoxanthine futalosine + S-Adenosyl-L-methionine <=> Cyclic dehypoxanthine futalosine + 5'-Deoxyadenosine + L-Methionine (R08588, EC 1.21.98.1). Catalysed by cyclic dehypoxanthinyl futalosine synthase: mqnC (HQ865_05815).
6) Cyclic dehypoxanthine futalosine <=> 1,4-Dihydroxy-6-naphthoate. Cyclic dehypoxanthine futalosine <=> 1,4-Dihydroxy-6-naphthoate + Glycerone (R08589, EC 4.1.99.29). Catalysed by 5,8-dihydroxy-2-naphthoate synthase: HQ865_23200.

Guanine ribonucleotide biosynthesis, IMP => GDP,GTP (module M00050, complete in this genome)
1) IMP <=> Xanthosine 5'-phosphate. IMP + NAD+ + H2O <=> Xanthosine 5'-phosphate + NADH + H+ (R01130, EC 1.1.1.205). Catalysed by IMP dehydrogenase: guaB (HQ865_10020).
2) Xanthosine 5'-phosphate <=> GMP. ATP + Xanthosine 5'-phosphate + Ammonia <=> AMP + Diphosphate + GMP (R01230, EC 6.3.5.2). Catalysed by GMP synthase (glutamine-hydrolysing): guaA (HQ865_08035). Alternatively: ATP + Xanthosine 5'-phosphate + L-Glutamine + H2O <=> AMP + Diphosphate + GMP + L-Glutamate (R01231, EC 6.3.5.2). Catalysed by GMP synthase (glutamine-hydrolysing): guaA.
3) GMP <=> GDP. ATP + GMP <=> ADP + GDP (R00332, EC 2.7.4.8). Catalysed by guanylate kinase: gmk (HQ865_19015).
4) GDP <=> GTP. ATP + GDP <=> ADP + GTP (R00330, EC 2.7.4.6). Catalysed by nucleoside-diphosphate kinase: HQ865_17000.

Pyrimidine ribonucleotide biosynthesis, UMP => UDP/UTP,CDP/CTP (module M00052, complete in this genome)
1) UMP <=> UDP. ATP + UMP <=> ADP + UDP (R00158, EC 2.7.4.22). Catalysed by uridylate kinase: HQ865_23065.
2) UDP <=> UTP. ATP + UDP <=> ADP + UTP (R00156, EC 2.7.4.6). Catalysed by nucleoside-diphosphate kinase: HQ865_17000.
3) UTP <=> CTP. ATP + UTP + Ammonia <=> ADP + Orthophosphate + CTP (R00571, EC 6.3.4.2). Catalysed by CTP synthase: HQ865_07620. Alternatively: ATP + UTP + L-Glutamine + H2O <=> ADP + Orthophosphate + CTP + L-Glutamate (R00573, EC 6.3.4.2). Catalysed by CTP synthase: HQ865_07620.
4) CTP <=> CDP. ATP + CDP <=> ADP + CTP (R00570, EC 2.7.4.6). Catalysed by nucleoside-diphosphate kinase: HQ865_17000.

Histidine degradation, histidine => N-formiminoglutamate => glutamate (module M00045, complete in this genome)
1) L-Histidine <=> Urocanate. L-Histidine <=> Urocanate + Ammonia (R01168, EC 4.3.1.3). Catalysed by histidine ammonia-lyase: hutH (HQ865_16190).
2) Urocanate <=> 4-Imidazolone-5-propanoate. 4-Imidazolone-5-propanoate <=> Urocanate + H2O (R02914, EC 4.2.1.49). Catalysed by urocanate hydratase: HQ865_16195.
3) 4-Imidazolone-5-propanoate <=> N-Formimino-L-glutamate. 4-Imidazolone-5-propanoate + H2O <=> N-Formimino-L-glutamate (R02288, EC 3.5.2.7). Catalysed by imidazolonepropionase: hutI (HQ865_16200).
4) N-Formimino-L-glutamate <=> N-Formyl-L-glutamate. Reaction R02286. No gene is listed for this step.
5) N-Formyl-L-glutamate <=> L-Glutamate. Reaction R00525. No gene is listed for this step.
- Alternative to steps 4-5: N-Formimino-L-glutamate <=> L-Glutamate. N-Formimino-L-glutamate + H2O <=> L-Glutamate + Formamide (R02285, EC 3.5.3.8). Catalysed by formiminoglutamase: HQ865_00465. Alternatively: 5-Formiminotetrahydrofolate + L-Glutamate <=> Tetrahydrofolate + N-Formimino-L-glutamate (R02287, EC 2.1.2.5). Catalysed by glutamate formiminotransferase / formiminotetrahydrofolate cyclodeaminase: ftcD (HQ865_16205).

NAD biosynthesis, aspartate => quinolinate => NAD (module M00115, complete in this genome)
1) L-Aspartate <=> Iminoaspartate. L-Aspartate + Oxygen <=> Iminoaspartate + Hydrogen peroxide (R00481, EC 1.4.3.16). Catalysed by L-aspartate oxidase: nadB (HQ865_21660).
2) Iminoaspartate <=> Quinolinate. Quinolinate + 2 H2O + Orthophosphate <=> Iminoaspartate + Glycerone phosphate (R04292, EC 2.5.1.72). Catalysed by quinolinate synthase: nadA (HQ865_21655).
3) Quinolinate <=> Nicotinate D-ribonucleotide. Nicotinate D-ribonucleotide + Diphosphate + CO2 <=> Quinolinate + 5-Phospho-alpha-D-ribose 1-diphosphate (R03348, EC 2.4.2.19). Catalysed by nicotinate-nucleotide pyrophosphorylase (carboxylating): nadC (HQ865_06100).
4) Nicotinate D-ribonucleotide <=> Deamino-NAD+. ATP + Nicotinate D-ribonucleotide <=> Diphosphate + Deamino-NAD+ (R03005, EC 2.7.7.1, 2.7.7.18). Catalysed by nicotinate-nucleotide adenylyltransferase: HQ865_19020; bifunctional NMN adenylyltransferase/nudix hydrolase: HQ865_08870.
5) Deamino-NAD+ <=> NAD+. ATP + Deamino-NAD+ + L-Glutamine + H2O <=> AMP + Diphosphate + NAD+ + L-Glutamate (R00257, EC 6.3.5.1). Catalysed by NAD+ synthase (glutamine-hydrolysing): HQ865_14755.

Coenzyme A biosynthesis, pantothenate => CoA (module M00120, complete in this genome)
1) Pantothenate <=> D-4'-Phosphopantothenate. ATP + Pantothenate <=> ADP + D-4'-Phosphopantothenate (R03018, EC 2.7.1.33). Catalysed by type III pantothenate kinase: HQ865_00240.
2) D-4'-Phosphopantothenate <=> (R)-4'-Phosphopantothenoyl-L-cysteine. CTP + D-4'-Phosphopantothenate + L-Cysteine <=> CMP + Diphosphate + (R)-4'-Phosphopantothenoyl-L-cysteine (R04231, EC 6.3.2.5). Catalysed by phosphopantothenoylcysteine decarboxylase / phosphopantothenate---cysteine ligase: coaBC (HQ865_06815).
3) (R)-4'-Phosphopantothenoyl-L-cysteine <=> Pantetheine 4'-phosphate. (R)-4'-Phosphopantothenoyl-L-cysteine <=> Pantetheine 4'-phosphate + CO2 (R03269, EC 4.1.1.36). Catalysed by phosphopantothenoylcysteine decarboxylase / phosphopantothenate---cysteine ligase: coaBC.
4) Pantetheine 4'-phosphate <=> Dephospho-CoA. ATP + Pantetheine 4'-phosphate <=> Diphosphate + Dephospho-CoA (R03035, EC 2.7.7.3). Catalysed by pantetheine-phosphate adenylyltransferase: coaD (HQ865_07150).
5) Dephospho-CoA <=> CoA. ATP + Dephospho-CoA <=> ADP + CoA (R00130, EC 2.7.1.24). Catalysed by dephospho-CoA kinase: HQ865_12635.

Biotin biosynthesis, pimeloyl-ACP/CoA => biotin (module M00123, complete in this genome)
1) Pimeloyl-[acyl-carrier protein] <=> 8-Amino-7-oxononanoate. Pimeloyl-[acyl-carrier protein] + L-Alanine <=> 8-Amino-7-oxononanoate + Acyl-carrier protein + CO2 (R10124, EC 2.3.1.47). Catalysed by 8-amino-7-oxononanoate synthase: HQ865_04030, HQ865_14440, HQ865_25430.
2) New starting compound: Pimeloyl-CoA <=> 8-Amino-7-oxononanoate. Pimeloyl-CoA + L-Alanine <=> 8-Amino-7-oxononanoate + CoA + CO2 (R03210, EC 2.3.1.47). Catalysed by 8-amino-7-oxononanoate synthase: HQ865_04030, HQ865_14440, HQ865_25430.
3) 8-Amino-7-oxononanoate <=> 7,8-Diaminononanoate. S-Adenosyl-L-methionine + 8-Amino-7-oxononanoate <=> S-Adenosyl-4-methylthio-2-oxobutanoate + 7,8-Diaminononanoate (R03231, EC 2.6.1.62). Catalysed by adenosylmethionine---8-amino-7-oxononanoate aminotransferase: bioA (HQ865_14200).
4) 7,8-Diaminononanoate <=> Dethiobiotin. ATP + 7,8-Diaminononanoate + CO2 <=> ADP + Orthophosphate + Dethiobiotin (R03182, EC 6.3.3.3). Catalysed by dethiobiotin synthetase: bioD (HQ865_04035).
5) Dethiobiotin <=> Biotin. Dethiobiotin + Sulfur donor + 2 S-Adenosyl-L-methionine + 2 e- + 2 H+ <=> Biotin + 2 L-Methionine + 2 5'-Deoxyadenosine (R01078, EC 2.8.1.6). Catalysed by biotin synthase: bioB (HQ865_08655).

Galacturonate degradation, bacteria, galacturonate => pyruvate + glyceraldehyde-3P (module M00631, complete in this genome)
1) D-Galacturonate <=> D-Tagaturonate (R01983, EC 5.3.1.12). Catalysed by glucuronate isomerase: uxaC (HQ865_14935).
2) D-Tagaturonate <=> D-Altronate. D-Altronate + NAD+ <=> D-Tagaturonate + NADH + H+ (R02555, EC 1.1.1.58). Catalysed by tagaturonate reductase: HQ865_07345.
3) D-Altronate <=> 2-Dehydro-3-deoxy-D-gluconate. D-Altronate <=> 2-Dehydro-3-deoxy-D-gluconate + H2O (R01540, EC 4.2.1.7). Catalysed by altronate hydrolase: HQ865_07350, HQ865_20065.
4) 2-Dehydro-3-deoxy-D-gluconate <=> 2-Dehydro-3-deoxy-6-phospho-D-gluconate. ATP + 2-Dehydro-3-deoxy-D-gluconate <=> ADP + 2-Dehydro-3-deoxy-6-phospho-D-gluconate (R01541, EC 2.7.1.45). Catalysed by 2-dehydro-3-deoxygluconokinase: HQ865_02720.
5) 2-Dehydro-3-deoxy-6-phospho-D-gluconate <=> Pyruvate + D-Glyceraldehyde 3-phosphate. 2-Dehydro-3-deoxy-6-phospho-D-gluconate <=> D-Glyceraldehyde 3-phosphate + Pyruvate (R05605, EC 4.1.2.14). Catalysed by 2-dehydro-3-deoxyphosphogluconate aldolase / (4S)-4-hydroxy-2-oxoglutarate aldolase: HQ865_02725.

Adenine ribonucleotide biosynthesis, IMP => ADP,ATP (module M00049, complete in this genome)
1) IMP <=> N6-(1,2-Dicarboxyethyl)-AMP. GTP + IMP + L-Aspartate <=> GDP + Orthophosphate + N6-(1,2-Dicarboxyethyl)-AMP (R01135, EC 6.3.4.4). Catalysed by adenylosuccinate synthase: HQ865_06140.
2) N6-(1,2-Dicarboxyethyl)-AMP <=> AMP. N6-(1,2-Dicarboxyethyl)-AMP <=> Fumarate + AMP (R01083, EC 4.3.2.2). Catalysed by adenylosuccinate lyase: purB.
3) AMP <=> ADP. ATP + AMP <=> 2 ADP (R00127, EC 2.7.4.3). Catalysed by adenylate kinase: HQ865_05805.
4) ADP <=> ATP. ATP + NDP <=> ADP + Nucleoside triphosphate (R00331, EC 2.7.4.6). Catalysed by nucleoside-diphosphate kinase: HQ865_17000.

CMP-KDO biosynthesis, ribulose-5P => CMP-KDO (module M00063, complete in this genome)
1) D-Ribulose 5-phosphate <=> D-Arabinose 5-phosphate. D-Arabinose 5-phosphate <=> D-Ribulose 5-phosphate (R01530, EC 5.3.1.13). Catalysed by arabinose-5-phosphate isomerase: HQ865_06325.
2) D-Arabinose 5-phosphate <=> 3-Deoxy-D-manno-octulosonate 8-phosphate. 3-Deoxy-D-manno-octulosonate 8-phosphate + Orthophosphate <=> Phosphoenolpyruvate + D-Arabinose 5-phosphate + H2O (R03254, EC 2.5.1.55). Catalysed by 2-dehydro-3-deoxyphosphooctonate aldolase (KDO 8-P synthase): kdsA (HQ865_06315).
3) 3-Deoxy-D-manno-octulosonate 8-phosphate <=> 3-Deoxy-D-manno-octulosonate. 3-Deoxy-D-manno-octulosonate 8-phosphate + H2O <=> 3-Deoxy-D-manno-octulosonate + Orthophosphate (R03350, EC 3.1.3.45). Catalysed by 3-deoxy-D-manno-octulosonate 8-phosphate phosphatase (KDO 8-P phosphatase): HQ865_07495.
4) 3-Deoxy-D-manno-octulosonate <=> CMP-3-deoxy-D-manno-octulosonate. CTP + 3-Deoxy-D-manno-octulosonate <=> Diphosphate + CMP-3-deoxy-D-manno-octulosonate (R03351, EC 2.7.7.38). Catalysed by 3-deoxy-manno-octulosonate cytidylyltransferase (CMP-KDO synthetase): kdsB (HQ865_07635).

Glycine cleavage system (module M00621, complete in this genome)
1) Glycine + Lipoylprotein <=> [Protein]-S8-aminomethyldihydrolipoyllysine + CO2 (R03425, EC 1.4.4.2). Catalysed by glycine cleavage system P protein (glycine dehydrogenase): gcvP (HQ865_22390).
2) [Protein]-S8-aminomethyldihydrolipoyllysine + Tetrahydrofolate <=> Dihydrolipoylprotein + 5,10-Methylenetetrahydrofolate + Ammonia (R04125, EC 2.1.2.10). Catalysed by glycine cleavage system T protein (aminomethyltransferase): gcvT (HQ865_19800).
3) Dihydrolipoylprotein <=> Lipoylprotein. Dihydrolipoylprotein + NAD+ <=> Lipoylprotein + NADH + H+ (R03815, EC 1.8.1.4). Catalysed by dihydrolipoyl dehydrogenase: lpdA.
4) From the substrate of step 2: Glycine + Tetrahydrofolate <=> Ammonia + 5,10-Methylenetetrahydrofolate. Glycine + Tetrahydrofolate + NAD+ <=> 5,10-Methylenetetrahydrofolate + Ammonia + CO2 + NADH + H+ (R01221, EC 1.4.1.27). Catalysed by glycine cleavage system P protein (glycine dehydrogenase): gcvP; dihydrolipoyl dehydrogenase: lpdA; glycine cleavage system T protein (aminomethyltransferase): gcvT; glycine cleavage system H protein: gcvH (HQ865_19095), gcvH (HQ865_25420).

Leucine biosynthesis, 2-oxoisovalerate => 2-oxoisocaproate (module M00432, complete in this genome)
1) 3-Methyl-2-oxobutanoic acid + Acetyl-CoA <=> alpha-Isopropylmalate. alpha-Isopropylmalate + CoA <=> Acetyl-CoA + 3-Methyl-2-oxobutanoic acid + H2O (R01213, EC 2.3.3.13). Catalysed by 2-isopropylmalate synthase: HQ865_05145.
2) alpha-Isopropylmalate => (2R,3S)-3-Isopropylmalate. alpha-Isopropylmalate <=> 2-Isopropylmaleate + H2O (R03968, EC 4.2.1.33). Catalysed by 3-isopropylmalate/(R)-2-methylmalate dehydratase large subunit: leuC (HQ865_05170); 3-isopropylmalate/(R)-2-methylmalate dehydratase small subunit: leuD (HQ865_05160). Then: (2R,3S)-3-Isopropylmalate <=> 2-Isopropylmaleate + H2O (R04001, EC 4.2.1.33). Catalysed by 3-isopropylmalate/(R)-2-methylmalate dehydratase large subunit: leuC; 3-isopropylmalate/(R)-2-methylmalate dehydratase small subunit: leuD.
3) (2R,3S)-3-Isopropylmalate <=> 4-Methyl-2-oxopentanoate. (2R,3S)-3-Isopropylmalate + NAD+ <=> (2S)-2-Isopropyl-3-oxosuccinate + NADH + H+ (R04426, EC 1.1.1.85). Catalysed by 3-isopropylmalate dehydrogenase: leuB (HQ865_05155). Then: 4-Methyl-2-oxopentanoate + CO2 <=> (2S)-2-Isopropyl-3-oxosuccinate (R01652). Non-enzymatic.

Fatty acid biosynthesis, initiation (module M00082, complete in this genome)
1) Acetyl-CoA <=> Malonyl-CoA. ATP + Acetyl-CoA + HCO3- <=> ADP + Orthophosphate + Malonyl-CoA (R00742, EC 6.4.1.2). Catalysed by acetyl-CoA carboxylase, biotin carboxylase subunit: accC (HQ865_09640), accC (HQ865_23945); acetyl-CoA carboxylase carboxyl transferase subunit alpha: HQ865_19120; acetyl-CoA carboxylase carboxyl transferase subunit beta: HQ865_12570; acetyl-CoA carboxylase biotin carboxyl carrier protein: accB (HQ865_23950).
2) Malonyl-CoA <=> Malonyl-[acyl-carrier protein]. Malonyl-CoA + Acyl-carrier protein <=> CoA + Malonyl-[acyl-carrier protein] (R01626, EC 2.3.1.39). Catalysed by [acyl-carrier-protein] S-malonyltransferase: fabD (HQ865_23225).
3) From the substrate of step 1: Acetyl-CoA <=> Acetyl-[acyl-carrier protein]. Reaction R01624. No gene is listed for this step.
4) Acetyl-[acyl-carrier protein] + Malonyl-[acyl-carrier protein] <=> Acetoacetyl-[acp]. Reaction R04355 (HQ865_21030, fabF, HQ865_21020), as in step 1 of module M00083.
- Alternative to steps 3-4: Acetyl-CoA + Malonyl-[acyl-carrier protein] <=> Acetoacetyl-[acp]. Acetyl-CoA + Malonyl-[acyl-carrier protein] <=> Acetoacetyl-[acp] + CoA + CO2 (R10707, EC 2.3.1.180). Catalysed by 3-oxoacyl-[acyl-carrier-protein] synthase III: HQ865_06365, HQ865_11050, HQ865_23810, HQ865_23955.

dTDP-L-Rha biosynthesis, Glc-1P => dTDP-L-Rha (module M00793, complete in this genome)
1) D-Glucose 1-phosphate <=> dTDP-glucose. dTTP + D-Glucose 1-phosphate <=> Diphosphate + dTDP-glucose (R02328, EC 2.7.7.24). Catalysed by glucose-1-phosphate thymidylyltransferase: rfbA (HQ865_17375).
2) dTDP-glucose <=> dTDP-4-oxo-6-deoxy-D-glucose. dTDP-glucose <=> dTDP-4-oxo-6-deoxy-D-glucose + H2O (R06513, EC 4.2.1.46). Catalysed by dTDP-glucose 4,6-dehydratase: rfbB (HQ865_17385), HQ865_24110, rfbB (HQ865_24120).
3) dTDP-4-oxo-6-deoxy-D-glucose <=> dTDP-4-dehydro-beta-L-rhamnose (R06514, EC 5.1.3.13). Catalysed by dTDP-4-dehydrorhamnose 3,5-epimerase: rfbC (HQ865_15795).
4) dTDP-4-dehydro-beta-L-rhamnose <=> dTDP-L-rhamnose. dTDP-L-rhamnose + NADP+ <=> dTDP-4-dehydro-beta-L-rhamnose + NADPH + H+ (R02777, EC 1.1.1.133). Catalysed by dTDP-4-dehydrorhamnose reductase: rfbD (HQ865_17380).

Lipoic acid biosynthesis, plants and bacteria, octanoyl-ACP => dihydrolipoyl-E2/H (module M00881, complete in this genome)
1) Octanoyl-[acp] <=> [Lipoyl-carrier protein E2]-N6-octanoyl-L-lysine. Octanoyl-[acp] + Lipoyl-carrier protein E2 <=> [Lipoyl-carrier protein E2]-N6-octanoyl-L-lysine + Acyl-carrier protein (R12427, EC 2.3.1.181). Catalysed by lipoyl(octanoyl) transferase: lipB (HQ865_18345).
2) [Lipoyl-carrier protein E2]-N6-octanoyl-L-lysine <=> Enzyme N6-(dihydrolipoyl)lysine. [Lipoyl-carrier protein E2]-N6-octanoyl-L-lysine + [Fe-S] cluster scaffold protein carrying a [4Fe-4S]2+ cluster + 2 S-Adenosyl-L-methionine + 2 Reduced [2Fe-2S] ferredoxin + 8 H+ <=> Enzyme N6-(dihydrolipoyl)lysine + [Fe-S] cluster scaffold protein + 2 Hydrogen sulfide + 4 Fe2+ + 2 L-Methionine + 2 5'-Deoxyadenosine + 2 Oxidized [2Fe-2S] ferredoxin (R12423, EC 2.8.1.8). Catalysed by lipoyl synthase: lipA (HQ865_22315).
3) From the substrate of step 1: Octanoyl-[acp] <=> [Glycine cleavage system H]-N6-octanoyl-L-lysine. Octanoyl-[acp] + Glycine cleavage system H <=> [Glycine cleavage system H]-N6-octanoyl-L-lysine + Acyl-carrier protein (R12428, EC 2.3.1.181). Catalysed by lipoyl(octanoyl) transferase: lipB.
4) [Glycine cleavage system H]-N6-octanoyl-L-lysine <=> Dihydrolipoylprotein. [Glycine cleavage system H]-N6-octanoyl-L-lysine + [Fe-S] cluster scaffold protein carrying a [4Fe-4S]2+ cluster + 2 S-Adenosyl-L-methionine + 2 Reduced [2Fe-2S] ferredoxin + 8 H+ <=> Dihydrolipoylprotein + [Fe-S] cluster scaffold protein + 2 Hydrogen sulfide + 4 Fe2+ + 2 L-Methionine + 2 5'-Deoxyadenosine + 2 Oxidized [2Fe-2S] ferredoxin (R12424, EC 2.8.1.8). Catalysed by lipoyl synthase: lipA.

Proline biosynthesis, glutamate => proline (module M00015, complete in this genome)
1) L-Glutamate <=> L-Glutamyl 5-phosphate. ATP + L-Glutamate <=> ADP + L-Glutamyl 5-phosphate (R00239, EC 2.7.2.11). Catalysed by glutamate 5-kinase: proB (HQ865_23170).
2) L-Glutamyl 5-phosphate <=> L-Glutamate 5-semialdehyde. L-Glutamate 5-semialdehyde + Orthophosphate + NADP+ <=> L-Glutamyl 5-phosphate + NADPH + H+ (R03313, EC 1.2.1.41). Catalysed by glutamate-5-semialdehyde dehydrogenase: HQ865_23175.
3) L-Glutamate 5-semialdehyde <=> (S)-1-Pyrroline-5-carboxylate. L-Glutamate 5-semialdehyde <=> (S)-1-Pyrroline-5-carboxylate + H2O (R03314). Non-enzymatic.
4) (S)-1-Pyrroline-5-carboxylate <=> L-Proline. L-Proline + NADP+ <=> (S)-1-Pyrroline-5-carboxylate + NADPH + H+ (R01251, EC 1.5.1.2). Catalysed by pyrroline-5-carboxylate reductase: proC (HQ865_10320).

Glycogen biosynthesis, glucose-1P => glycogen/starch (module M00854, complete in this genome)
1) D-Glucose 1-phosphate <=> UDP-glucose. Reaction R00289. No gene is listed for this step.
2) UDP-glucose <=> Amylose. Reaction R00292. No gene is listed for this step.
3) From the substrate of step 1: D-Glucose 1-phosphate <=> ADP-glucose. ATP + D-Glucose 1-phosphate <=> Diphosphate + ADP-glucose (R00948, EC 2.7.7.27). Catalysed by glucose-1-phosphate adenylyltransferase: HQ865_21735.
4) ADP-glucose <=> Amylose. ADP-glucose + Amylose <=> ADP + Amylose (R02421, EC 2.4.1.21). Catalysed by starch synthase: HQ865_19250, HQ865_21730.
5) Amylose <=> Starch (R02110, EC 2.4.1.18). Catalysed by 1,4-alpha-glucan branching enzyme: glgB (HQ865_11615).

GDP-Man biosynthesis, Fru-6P => GDP-Man (module M01000, complete in this genome)
1) D-Fructose 6-phosphate <=> D-Mannose 6-phosphate. D-Mannose 6-phosphate <=> D-Fructose 6-phosphate (R00772, EC 5.3.1.8). Catalysed by mannose-6-phosphate isomerase: HQ865_06960.
2) D-Mannose 6-phosphate <=> D-Mannose 1-phosphate (R01818, EC 5.4.2.8). Catalysed by phosphomannomutase: glmM (HQ865_12600).
3) D-Mannose 1-phosphate <=> GDP-mannose. GTP + D-Mannose 1-phosphate <=> Diphosphate + GDP-mannose (R00885, EC 2.7.7.13). Catalysed by mannose-1-phosphate guanylyltransferase: HQ865_08985.

GDP-D-Rha biosynthesis, GDP-Man => GDP-D-Rha (module M01018, complete in this genome)
1) GDP-mannose <=> GDP-4-dehydro-6-deoxy-D-mannose. GDP-mannose <=> GDP-4-dehydro-6-deoxy-D-mannose + H2O (R00888, EC 4.2.1.47). Catalysed by GDPmannose 4,6-dehydratase: gmd (HQ865_17370).
2) GDP-4-dehydro-6-deoxy-D-mannose <=> GDP-6-deoxy-D-mannose. GDP-6-deoxy-D-mannose + NAD+ <=> GDP-4-dehydro-6-deoxy-D-mannose + NADH + H+ (R03397, EC 1.1.1.281). Catalysed by GDP-4-dehydro-6-deoxy-D-mannose reductase: HQ865_06420. Alternatively: GDP-6-deoxy-D-mannose + NADP+ <=> GDP-4-dehydro-6-deoxy-D-mannose + NADPH + H+ (R03399, EC 1.1.1.281). Catalysed by GDP-4-dehydro-6-deoxy-D-mannose reductase: HQ865_06420.

Cysteine biosynthesis, homocysteine + serine => cysteine (module M00338, complete in this genome)
1) L-Serine + L-Homocysteine <=> L-Cystathionine. L-Serine + L-Homocysteine <=> L-Cystathionine + H2O (R01290, EC 4.2.1.22). Catalysed by cystathionine beta-synthase: HQ865_07835.
2) L-Cystathionine <=> L-Cysteine. L-Cystathionine + H2O <=> L-Cysteine + Ammonia + 2-Oxobutanoate (R01001, EC 4.4.1.1). Catalysed by cystathionine gamma-lyase: HQ865_05875.

Proline degradation, proline => glutamate (module M00970, complete in this genome)
1) L-Proline <=> (S)-1-Pyrroline-5-carboxylate. L-Proline + Quinone <=> (S)-1-Pyrroline-5-carboxylate + Hydroquinone (R01253, EC 1.5.5.2). Catalysed by proline dehydrogenase: HQ865_03320.
2) (S)-1-Pyrroline-5-carboxylate <=> L-Glutamate 5-semialdehyde. L-Glutamate 5-semialdehyde <=> (S)-1-Pyrroline-5-carboxylate + H2O (R03314). Non-enzymatic.
3) L-Glutamate 5-semialdehyde <=> L-Glutamate. L-Glutamate 5-semialdehyde + NADP+ + H2O <=> L-Glutamate + NADPH + H+ (R13148, EC 1.2.1.88). Catalysed by 1-pyrroline-5-carboxylate dehydrogenase: pruA (HQ865_04525).

Tetrahydrofolate biosynthesis, GTP => THF (module M00126, partly present)
1) GTP <=> Formamidopyrimidine nucleoside triphosphate. GTP + H2O <=> Formamidopyrimidine nucleoside triphosphate (R00428, EC 3.5.4.16). Catalysed by GTP cyclohydrolase IA: folE (HQ865_05430), folE (HQ865_23220).
2) Formamidopyrimidine nucleoside triphosphate <=> 2,5-Diaminopyrimidine nucleoside triphosphate. Formamidopyrimidine nucleoside triphosphate + H2O <=> 2,5-Diaminopyrimidine nucleoside triphosphate + Formate (R05046, EC 3.5.4.16). Catalysed by GTP cyclohydrolase IA: folE.
3) 2,5-Diaminopyrimidine nucleoside triphosphate <=> 2,5-Diamino-6-(5'-triphosphoryl-3',4'-trihydroxy-2'-oxopentyl)-amino-4-oxopyrimidine (R05048, EC 3.5.4.16). Catalysed by GTP cyclohydrolase IA: folE.
4) 2,5-Diamino-6-(5'-triphosphoryl-3',4'-trihydroxy-2'-oxopentyl)-amino-4-oxopyrimidine <=> 7,8-Dihydroneopterin 3'-triphosphate. 7,8-Dihydroneopterin 3'-triphosphate + H2O <=> 2,5-Diamino-6-(5'-triphosphoryl-3',4'-trihydroxy-2'-oxopentyl)-amino-4-oxopyrimidine (R04639, EC 3.5.4.16). Catalysed by GTP cyclohydrolase IA: folE.
5) 7,8-Dihydroneopterin 3'-triphosphate <=> Dihydroneopterin phosphate. Reaction R04638. No gene is listed for this step.
6) Dihydroneopterin phosphate <=> 7,8-Dihydroneopterin. Reaction R04621. No gene is listed for this step.
7) 7,8-Dihydroneopterin <=> 6-(Hydroxymethyl)-7,8-dihydropterin. 7,8-Dihydroneopterin <=> Glycolaldehyde + 6-(Hydroxymethyl)-7,8-dihydropterin (R03504, EC 4.1.2.25). Catalysed by 7,8-dihydroneopterin aldolase/epimerase/oxygenase: folB (HQ865_05525).
8) 6-(Hydroxymethyl)-7,8-dihydropterin <=> 6-Hydroxymethyl-7,8-dihydropterin diphosphate. ATP + 6-(Hydroxymethyl)-7,8-dihydropterin <=> AMP + 6-Hydroxymethyl-7,8-dihydropterin diphosphate (R03503, EC 2.7.6.3). Catalysed by 2-amino-4-hydroxy-6-hydroxymethyldihydropteridine diphosphokinase: folK (HQ865_12405).
9) From the product of step 7: 6-(Hydroxymethyl)-7,8-dihydropterin <=> Dihydropteroate. 6-(Hydroxymethyl)-7,8-dihydropterin + 4-Aminobenzoate <=> Dihydropteroate + H2O (R03066, EC 2.5.1.15). Catalysed by dihydropteroate synthase: folP (HQ865_18950).
10) From the product of step 8: 6-Hydroxymethyl-7,8-dihydropterin diphosphate <=> Dihydropteroate. 6-Hydroxymethyl-7,8-dihydropterin diphosphate + 4-Aminobenzoate <=> Diphosphate + Dihydropteroate (R03067, EC 2.5.1.15). Catalysed by dihydropteroate synthase: folP.
11) Dihydropteroate <=> Dihydrofolate. ATP + Dihydropteroate + L-Glutamate <=> ADP + Orthophosphate + Dihydrofolate (R02237, EC 6.3.2.12, 6.3.2.17). Catalysed by dihydrofolate synthase / folylpolyglutamate synthase: HQ865_08110.
12) Dihydrofolate <=> Tetrahydrofolate. Tetrahydrofolate + NAD+ <=> Dihydrofolate + NADH + H+ (R00936, EC 1.5.1.3). Catalysed by dihydrofolate reductase: HQ865_12535. Alternatively: Tetrahydrofolate + NADP+ <=> Dihydrofolate + NADPH + H+ (R00939, EC 1.5.1.3). Catalysed by dihydrofolate reductase: HQ865_12535.

KDO2-lipid A biosynthesis, Raetz pathway, LpxL-LpxM type (module M00060, partly present)
1) UDP-N-acetyl-alpha-D-glucosamine <=> UDP-3-O-(3-hydroxytetradecanoyl)-N-acetylglucosamine. (3R)-3-Hydroxytetradecanoyl-[acyl-carrier protein] + UDP-N-acetyl-alpha-D-glucosamine <=> Acyl-carrier protein + UDP-3-O-(3-hydroxytetradecanoyl)-N-acetylglucosamine (R04567, EC 2.3.1.129). Catalysed by UDP-N-acetylglucosamine acyltransferase: lpxA (HQ865_18860).
2) UDP-3-O-(3-hydroxytetradecanoyl)-N-acetylglucosamine <=> UDP-3-O-(3-hydroxytetradecanoyl)-D-glucosamine. UDP-3-O-(3-hydroxytetradecanoyl)-N-acetylglucosamine + H2O <=> UDP-3-O-(3-hydroxytetradecanoyl)-D-glucosamine + Acetate (R04587, EC 3.5.1.108). Catalysed by UDP-3-O-[3-hydroxymyristoyl] N-acetylglucosamine deacetylase / 3-hydroxyacyl-[acyl-carrier-protein] dehydratase: HQ865_18865.
